Path2Models BMID000000140436: Carbon fixation in photosynthetic organisms
Organism: Brachyspira murdochii (strain ATCC 51284 / DSM 12563 / 56-150)
20 reactions and 27 genes.
The model assigns no subsystems; reactions are grouped by the KEGG pathway of their KEGG reaction, so a group may be only a fragment of its pathway. Arrows are two-way because the pipeline did not curate directions.

reaction | equation | compartment | EC | gene rule | PMID
D-fructose-1,6-bisphosphate D-glyceraldehyde-3-phosphate-lyase (glycerone-phosphate-forming) | D-fructofuranose 1,6-bisphosphate(4-) <-> D-glyceraldehyde 3-phosphate + glycerone phosphate | intracellular | 4.1.2.13 | Bmur_2822 or MetaCyc_GHIV_2864_MONOMER | -
D-glyceraldehyde-3-phosphate:NAD+ oxidoreductase (phosphorylating) | H(+) + NADH(2-) + 3-phosphonato-D-glyceroyl phosphate(4-) <-> D-glyceraldehyde 3-phosphate + NAD(+) + phosphate | intracellular | 1.2.1.12, 1.2.1.13, 1.2.1.59 | Bmur_1555 or MetaCyc_GHIV_1580_MONOMER | -
D-glyceraldehyde-3-phosphate aldose-ketose-isomerase | glycerone phosphate <-> D-glyceraldehyde 3-phosphate | intracellular | 5.3.1.1 | Bmur_0875 or MetaCyc_GHIV_889_MONOMER | -
Sedoheptulose-7-phosphate:D-glyceraldehyde-3-phosphate glycolaldehyde transferase | sedoheptulose 7-phosphate(2-) + D-glyceraldehyde 3-phosphate <-> D-xylulose 5-phosphate(2-) + D-ribose 5-phosphate | intracellular | 2.2.1.1 | Bmur_0244 or Bmur_0245 or MetaCyc_GHIV_250_MONOMER or MetaCyc_GHIV_251_MONOMER | -
D-ribose-5-phosphate aldose-ketose-isomerase | D-ribulose 5-phosphate(2-) <-> D-ribose 5-phosphate | intracellular | 5.3.1.20, 5.3.1.6 | Bmur_2385 or MetaCyc_GHIV_2419_MONOMER | -
D-Ribulose-5-phosphate 3-epimerase | D-xylulose 5-phosphate(2-) <-> D-ribulose 5-phosphate(2-) | intracellular | 5.1.3.1 | Bmur_2806 or MetaCyc_GHIV_2848_MONOMER | -
D-Fructose 6-phosphate:D-glyceraldehyde-3-phosphate glycolaldehyde transferase | D-xylulose 5-phosphate(2-) + D-erythrose 4-phosphate(2-) <-> D-glyceraldehyde 3-phosphate + beta-D-fructofuranose 6-phosphate(2-) | intracellular | 2.2.1.1 | Bmur_0244 or Bmur_0245 or MetaCyc_GHIV_250_MONOMER or MetaCyc_GHIV_251_MONOMER | -
D-glyceraldehyde-3-phosphate:NADP+ oxidoreductase (phosphorylating) | H(+) + 3-phosphonato-D-glyceroyl phosphate(4-) + NADPH <-> NADP(+) + D-glyceraldehyde 3-phosphate + phosphate | intracellular | 1.2.1.13, 1.2.1.59 | Bmur_1555 | -
(S)-Malate:NADP+ oxidoreductase(oxaloacetate-decarboxylating) | CO(2) + pyruvate + NADPH <-> NADP(+) + (S)-malate | intracellular | 1.1.1.38, 1.1.1.39, 1.1.1.40, 4.1.1.3 | MetaCyc_GHIV_1820_MONOMER | -
(S)-malate:NAD+ oxidoreductase (decarboxylating) | NAD(+) + (S)-malate <-> NADH(2-) + CO(2) + pyruvate | intracellular | 1.1.1.38, 1.1.1.39, 1.1.1.40, 4.1.1.3 | MetaCyc_GHIV_1820_MONOMER | -
ATP:oxaloacetate carboxy-lyase (transphosphorylating;phosphoenolpyruvate-forming) | CO(2) + ADP + phosphoenolpyruvate <-> ATP + oxaloacetate | intracellular | 4.1.1.49 | Bmur_2479 | -
L-Aspartate:2-oxoglutarate aminotransferase | oxaloacetate + L-glutamate <-> 2-oxoglutarate + L-aspartate(1-) | intracellular | 2.6.1.1 | Bmur_0519 or Bmur_2610 | -
L-Alanine:2-oxoglutarate aminotransferase | pyruvate + L-glutamate <-> 2-oxoglutarate + L-alanine zwitterion | intracellular | 2.6.1.2 | Bmur_2630 or Bmur_0519 or Bmur_2610 | -
phosphate:oxaloacetate carboxy-lyase (adding phosphate;phosphoenolpyruvate-forming) | H(+) + oxaloacetate + phosphate <-> CO(2) + H2O + phosphoenolpyruvate | intracellular | 4.1.1.31 | Bmur_2479 | -
ATP:pyruvate,phosphate phosphotransferase | pyruvate + ATP + phosphate <-> H(+) + diphosphate(3-) + AMP + phosphoenolpyruvate | intracellular | 2.7.9.1 | Bmur_0856 or MetaCyc_GHIV_870_MONOMER | -
(S)-malate:NADP+ oxidoreductase | H(+) + oxaloacetate + NADPH <-> NADP(+) + (S)-malate | intracellular | 1.1.1.299, 1.1.1.82 | MetaCyc_GHIV_1820_MONOMER | -
(S)-malate:NAD+ oxidoreductase | H(+) + NADH(2-) + oxaloacetate <-> NAD(+) + (S)-malate | intracellular | 1.1.1.299, 1.1.1.37, 1.1.1.38 | MetaCyc_GHIV_1526_MONOMER | -
D-Fructose-1,6-bisphosphate 1-phosphohydrolase | H2O + D-fructofuranose 1,6-bisphosphate(4-) <-> beta-D-fructofuranose 6-phosphate(2-) + phosphate | intracellular | 3.1.3.11 | Bmur_1527 or Bmur_2362 or MetaCyc_GHIV_1548_MONOMER | -
Sedoheptulose 1,7-bisphosphate D-glyceraldehyde-3-phosphate-lyase | D-erythrose 4-phosphate(2-) + glycerone phosphate <-> sedoheptulose 1,7-bisphosphate(4-) | intracellular | 4.1.2.-, 4.1.2.13 | Bmur_2822 | -
ATP:3-phospho-D-glycerate 1-phosphotransferase | 3-phosphonato-D-glyceroyl phosphate(4-) + ADP <-> 3-phospho-D-glycerate + ATP | intracellular | 2.7.2.3 | Bmur_1556 or MetaCyc_GHIV_1581_MONOMER | -